One subsystem of SRR9220722.asm1 (Gibbons-Lab/2021_microbiome_course_data), a genome-scale metabolic model of an organism or community that the file does not name: 11 reactions and 9 genes.
The model file names no subsystems; reactions are grouped by the subsystem or pathway that their identifiers have in BiGG, VMH, KEGG or MetaCyc, so a group may be only a fragment of its pathway.

1. Salicin 6-phosphate glucohydrolase
   H2O + Salicin 6-phosphate <=> 2-(Hydroxymethyl)phenol + Beta D glucose 6 phosphate  (cytosol)
   Genes: k141_96_84

2. Acylphosphatase (2)
   Acetyl phosphate + H2O => Acetate + H+ + Phosphate  (cytosol)
   Genes: k141_177_99

3. Acetyl-CoA synthetase
   Acetate + ATP + Coenzyme A => Acetyl-CoA + AMP + Diphosphate  (cytosol)
   Genes: k141_174_130

4. Isocitrate:NADP+ oxidoreductase (decarboxylating)
   Isocitrate + Nicotinamide adenine dinucleotide phosphate <=> H+ + Nicotinamide adenine dinucleotide phosphate - reduced + Oxalosuccinate  (cytosol)
   Genes: k141_34_14

5. Oxalosuccinate carboxy-lyase (2-oxoglutarate-forming)
   H+ + Oxalosuccinate => 2-Oxoglutarate + CO2  (cytosol)
   Genes: k141_34_14

6. Lactate-quinone oxidoreductase
   L-Lactate + Menaquinone 7 => Menaquinol 7 + Pyruvate  (cytosol)
   Genes: k141_222_40

7. Pyruvate:menaquinone oxidoreductase
   H2O + Menaquinone 7 + Pyruvate => Acetate + CO2 + Menaquinol 7  (cytosol)
   Genes: k141_229_76

8. Malate dehydrogenase (menaquinone 7 as acceptor)
   L-Malate + Menaquinone 7 => Menaquinol 7 + Oxaloacetate  (cytosol)
   Genes: k141_222_40

9. Phosphofructokinase (s7p)
   ATP + Sedoheptulose 7-phosphate => ADP + Sedoheptulose 1,7-bisphosphate + H+  (cytosol)
   Genes: k141_172_83

10. Glyceraldehyde-3-phosphate dehydrogenase
   Glyceraldehyde 3-phosphate + Nicotinamide adenine dinucleotide + Phosphate => 3-Phospho-D-glyceroyl phosphate + Nicotinamide adenine dinucleotide - reduced + H+  (cytosol)
   Genes: k141_29_107

11. Glyceraldehyde-3-phosphate dehydrogenase (NADP)
   3-Phospho-D-glyceroyl phosphate + Nicotinamide adenine dinucleotide phosphate - reduced + H+ => Glyceraldehyde 3-phosphate + Nicotinamide adenine dinucleotide phosphate + Phosphate  (cytosol)
   Genes: k141_96_56

Subsystem: Energy Production and Conversion